One subsystem of Skeletal Muscle ['T3(81374)'] (ACabbia/tissueModels-distance), a genome-scale metabolic model of an organism or community that the file does not name: 12 reactions and 6 genes.
The model file names no subsystems; reactions are grouped by the subsystem or pathway that their identifiers have in BiGG, VMH, KEGG or MetaCyc, so a group may be only a fragment of its pathway.

reaction | equation | compartment | EC | gene rule | PMID
Beta oxidation of long chain fatty acid | icosanoyl-CoA + coenzyme A(4-) + H2O + NAD(1-) + dioxygen → acetyl-CoA(4-) + hydrogen peroxide + H+ + NADH(2-) + stearoyl-CoA(4-) | peroxisome | - | (HGNC:10606 and HGNC:119 and (HGNC:3247 or HGNC:5213)) or (HGNC:119 and (HGNC:3247 or HGNC:5213) and HGNC:82) | -
Beta oxidation of long chain fatty acid | coenzyme A(4-) + H2O + NAD(1-) + dioxygen + stearoyl-CoA(4-) → acetyl-CoA(4-) + hydrogen peroxide + H+ + NADH(2-) + palmitoyl-CoA(4-) | peroxisome | - | (HGNC:10606 and HGNC:119 and (HGNC:3247 or HGNC:5213)) or (HGNC:119 and (HGNC:3247 or HGNC:5213) and HGNC:82) | -
Beta oxidation of long chain fatty acid | (7Z,10Z,13Z,16Z)-docosatetraenoyl-CoA(4-) + coenzyme A(4-) + H2O + NAD(1-) + dioxygen → acetyl-CoA(4-) + arachidonoyl-CoA(4-) + hydrogen peroxide + H+ + NADH(2-) | peroxisome | - | (HGNC:10606 and HGNC:119 and (HGNC:3247 or HGNC:5213)) or (HGNC:119 and (HGNC:3247 or HGNC:5213) and HGNC:82) | -
Beta oxidation of long chain fatty acid | coenzyme A(4-) + H2O + NAD(1-) + dioxygen + (6Z,9Z,12Z,15Z,18Z)-tetracosapentaenoyl-CoA → acetyl-CoA(4-) + (7Z,10Z,13Z,16Z,19Z)-docosapentaenoyl-CoA(4-) + hydrogen peroxide + H+ + NADH(2-) | peroxisome | - | (HGNC:10606 and HGNC:119 and (HGNC:3247 or HGNC:5213)) or (HGNC:119 and (HGNC:3247 or HGNC:5213) and HGNC:82) | -
Beta oxidation of long chain fatty acid | coenzyme A(4-) + H2O + NAD(1-) + dioxygen + (6Z,9Z,12Z,15Z,18Z)-tetracosapentaenoyl-CoA(4-) → acetyl-CoA(4-) + docosa-4,7,10,13,16-pentaenoyl coenzyme A + hydrogen peroxide + H+ + NADH(2-) | peroxisome | - | (HGNC:10606 and HGNC:119 and (HGNC:3247 or HGNC:5213)) or (HGNC:119 and (HGNC:3247 or HGNC:5213) and HGNC:82) | -
Beta oxidation of long chain fatty acid | 2 coenzyme A(4-) + docosa-4,7,10,13,16-pentaenoyl coenzyme A + 2 H2O + 2 NAD(1-) → 2 acetyl-CoA(4-) + 2 H+ + gamma-linolenoyl-CoA(4-) + 2 NADH(2-) | peroxisome | - | (HGNC:119 and HGNC:3247 and HGNC:82) or (HGNC:119 and HGNC:5213 and HGNC:82) | -
Beta oxidation of long chain fatty acid | 5 coenzyme A(4-) + 5 H2O + gamma-linolenoyl-CoA(4-) + 5 NAD(1-) + 2 dioxygen → 5 acetyl-CoA(4-) + 2 hydrogen peroxide + 5 H+ + 5 NADH(2-) + octanoyl-CoA(4-) | peroxisome | - | (HGNC:119 and HGNC:3247 and HGNC:82) or (HGNC:119 and HGNC:5213 and HGNC:82) | -
Beta oxidation of long chain fatty acid | coenzyme A(4-) + docosa-4,7,10,13,16-pentaenoyl coenzyme A + H2O + NAD(1-) + dioxygen → acetyl-CoA(4-) + hydrogen peroxide + H+ + NADH(2-) + (5Z,8Z,11Z,14Z,17Z)-icosapentaenoyl-CoA(4-) | peroxisome | - | (HGNC:119 and HGNC:3247 and HGNC:82) or (HGNC:119 and HGNC:5213 and HGNC:82) | -
Beta oxidation of long chain fatty acid | coenzyme A(4-) + H2O + NAD(1-) + (5Z,8Z,11Z,14Z,17Z)-icosapentaenoyl-CoA(4-) → acetyl-CoA(4-) + H+ + NADH(2-) + (6Z,9Z,12Z,15Z)-octadecatetraenoyl-CoA(4-) | peroxisome | - | (HGNC:119 and HGNC:3247 and HGNC:82) or (HGNC:119 and HGNC:5213 and HGNC:82) | -
Beta oxidation of long chain fatty acid | coenzyme A(4-) + H2O + NAD(1-) + dioxygen + (6Z,9Z,12Z,15Z,18Z,21Z)-tetracosahexaenoyl-CoA(4-) → acetyl-CoA(4-) + docosahexaenoyl-CoA(4-) + hydrogen peroxide + H+ + NADH(2-) | peroxisome | - | (HGNC:10606 and HGNC:119 and (HGNC:3247 or HGNC:5213)) or (HGNC:119 and (HGNC:3247 or HGNC:5213) and HGNC:82) | -
Beta oxidation of long chain fatty acid | coenzyme A(4-) + H2O + hexacosanoyl-CoA(4-) + NAD(1-) + dioxygen → acetyl-CoA(4-) + hydrogen peroxide + H+ + NADH(2-) + tetracosanoyl-CoA(4-) | peroxisome | - | (HGNC:10606 and HGNC:119 and (HGNC:3247 or HGNC:5213)) or (HGNC:119 and (HGNC:3247 or HGNC:5213) and HGNC:82) | -
Phytanoyl-CoA dioxygenase, peroxisomal | 2-oxoglutarate(2-) + dioxygen + phytanoyl-CoA(4-) → CO2 + 2-hydroxyphytanoyl-CoA(4-) + succinate(2-) | peroxisome | 1.14.11.18 | HGNC:8940 | -

Subsystem: Fatty acid oxidation, peroxisome